One subsystem of EMBL GEMs Paraprevotella xylaniphila YIT 11841, a genome-scale metabolic model of Paraprevotella xylaniphila YIT 11841: 5 reactions and 7 genes.
The model file names no subsystems; reactions are grouped by the subsystem or pathway that their identifiers have in BiGG, VMH, KEGG or MetaCyc, so a group may be only a fragment of its pathway.

1. Quinon:iron(III) oxidoreductase
   2 Fe3+ [extracellular space] + Ubiquinol [cytosol] => 2 Fe2+ [extracellular space] + 2 H+ [extracellular space] + Ubiquinone [cytosol]

2. NAD:FAD oxidoreductase
   Flavin adenine dinucleotide reduced + 2 Nicotinamide adenine dinucleotide + Ferredoxin (reduced form 4:2) <=> Flavin adenine dinucleotide oxidized + 2 Nicotinamide adenine dinucleotide - reduced + Ferredoxin (oxidized form 4:2)  (cytosol)
   Genes: (WP_008624969.1 and WP_008624970.1) or (WP_008624970.1 and E0E47_RS07975)

3. NADH dehydrogenase
   3 H+ [cytosol] + Nicotinamide adenine dinucleotide - reduced [cytosol] + Ubiquinone [cytosol] => Nicotinamide adenine dinucleotide [cytosol] + 2 H+ [extracellular space] + Ubiquinol [cytosol]
   Genes: E0E47_RS13590

4. Rubredoxin oxidoreductase
   Nicotinamide adenine dinucleotide - reduced + 2 Rubredoxin oxidized => H+ + Nicotinamide adenine dinucleotide + 2 Rubredoxin reduced  (cytosol)
   Genes: (WP_008624895.1 and nqrC) or (WP_008624895.1 and rd)

5. Rubredoxin oxygen reductase
   4 H+ + O2 + 4 Rubredoxin reduced => 2 H2O + 4 Rubredoxin oxidized  (cytosol)

Subsystem: Energy Metabolism